A KEGG organism pathway
Organism: Paenibacillus beijingensis (Prokaryotes > Bacteria > Bacilli > Paenibacillus)
The steps and any description are KEGG's general ones. This genome's genes are matched to them by orthology.

## Reaction sequence 1
Step 1: Nitrate => Nitrite. Nitrite + Acceptor + H2O <=> Nitrate + Reduced acceptor (R00798, EC 1.7.99.-). Catalysed by assimilatory nitrate reductase catalytic subunit: VN24_17545.
Step 2: Nitrite => Ammonia. Ammonia + 3 NAD+ + 2 H2O <=> Nitrite + 3 NADH + 3 H+ (R00787, EC 1.7.1.4). Catalysed by nitrite reductase [NAD(P)H] small subunit: VN24_17450; nitrite reductase [NAD(P)H] large subunit: VN24_17445, VN24_17540. Alternatively: Ammonia + 3 NADP+ + 2 H2O <=> Nitrite + 3 NADPH + 3 H+ (R00789, EC 1.7.1.4). Catalysed by nitrite reductase [NAD(P)H] small subunit: VN24_17450; nitrite reductase [NAD(P)H] large subunit: VN24_17445, VN24_17540.

Name of this pathway: Nitrogen cycle - Paenibacillus beijingensis
KEGG pathway pbj01310
Class: Pathway map

This map is essentially the same as map00910 Nitrogen metabolism, but an emphasis here is how chemical compounds are transformed as a biogeochemical cycle and how different microorganisms are involved in specific transformation processes represented by KEGG module M numbers. They include: nitrogen fixation of converting atmospheric nitrogen to ammonia by diazotrophs, such as Rhizobium and Klebsiella, nitrification or oxidation of ammonia to nitrite and nitrate by denitrifying bacteria, such as Nitrosospira, denitrification or reduction of nitrate ultimately to molecular nitrogen by denitrifying bacteria, such as Pseudomonas, dissimilatory nitrate reduction from nitrate to ammonia by many bacteria including Enterobacteria, and annamox or anaerobic ammonium oxidation for conversion of nitrite and ammonium ion directly to molecular nitrogen by certain Planctomycetota. In the nitrogen cycle, eukaryotes are involved only in the energy-consuming assimilatory nitrate reduction. More details of organism groups responsible for each transformation step can be viewed from Taxonomy mapping.

## Modules complete in this genome
  Assimilatory nitrate reduction, nitrate => ammonia (M00531)
